Cell wall biosynthesis in Escherichia coli FRIK1985
Subsystem of AGORA2 Escherichia coli FRIK1985, a genome-scale metabolic model of Escherichia coli FRIK1985, version 2.01. It holds 39 reactions and 37 genes.

- CMP + 2 H+ + Plasmenylethanolamine ⇌ 1-Alkenyl-2-acylglycerol + CDP-ethanolamine(1-) in the cytosol. R07384, encoded by WP_000964134.1 or ECFRIK1985_RS01610. MetaNetX MNXR17268.
- Ethanolamine → Acetaldehyde + Ammonium in the cytosol. Ethanolamine ammonia-lyase (EC 4.3.1.7), encoded by (ECFRIK1985_RS19180 or WP_000769961.1) or (WP_000372370.1 or ECFRIK1985_RS19175) or (WP_000423729.1 or ECFRIK1985_RS09660). Rhea 15316; KEGG R00749; MetaNetX MNXR97968.
- Ethanolamine + phosphate → (2-Aminoethyl)phosphonate + Hydrogen peroxide in the cytosol. Ethanolamine phosphorylase (EC 4.99.1.-), encoded by ECFRIK1985_RS23970. MetaNetX MNXR15609.
- Acetyl-CoA + D-Glucosamine 1-phosphate → N-Acetyl-D-glucosamine 1-phosphate + CoA + H+ in the cytosol. glucosamine-1-phosphate N-acetyltransferase (EC 2.3.1.157), encoded by 1005476.3.4725_5_4.peg. MetaNetX MNXR2417.
- ATP + Ammonium + Undecaprenyl-diphospho-N-acetylmuramoyl-(N-acetylglucosamine)-L-alanyl-D-glutamyl-L-lysyl-D-alanyl-D-alanine → ADP + H+ + phosphate + Undecaprenyl-diphospho-N-acetylmuramoyl-(N-acetylglucosamine)-L-alanyl-D-glutaminyl-L-lysyl-D-alanyl-D-alanine in the cytosol. glutamine synthetase (uaaAgld) (EC 6.3.1.2), encoded by ECFRIK1985_RS27050. MetaNetX MNXR83019.
- 3-hydroxyadipyl-CoA + NAD+ → 2 H+ + NADH + 3-Oxoadipyl-CoA in the cytosol. 3-hydroxybutyryl-CoA dehydrogenase (EC 1.1.1.157), no gene assigned.
- Glycerol 3-phosphate + fa6coa,Iso-C16:0 CoA Isohexadecanoyl-CoA ⇌ 1-hexadecanoyl-sn-glycerol 3-phosphate + CoA in the cytosol. Hexadecanoyl(palmitoyl)-glycerol-3-phosphate O-acyltransferase, encoded by (WP_001272796.1 or ECFRIK1985_RS28035) or (ECFRIK1985_RS22480 and ECFRIK1985_RS08890). MetaNetX MNXR80496.
- D-Glucosamine 1-phosphate ⇌ D-Glucosamine 6-phosphate in the cytosol. phosphoglucosamine mutase (EC 5.4.2.10), encoded by 1005476.3.4104_3.peg. MetaNetX MNXR4183.
- Glycerol 3-phosphate + Stearoyl-CoA (n-C18:0CoA) → 1-octadecanoyl-sn-glycerol 3-phosphate + CoA in the cytosol. Stearoyl-glycerol-3-phosphate O-acyltransferase, encoded by (WP_001272796.1 or ECFRIK1985_RS28035) or (ECFRIK1985_RS22480 and ECFRIK1985_RS08890). MetaNetX MNXR92341.
- Glycerol 3-phosphate + Tetradecanoyl-CoA (n-C14:0CoA) ⇌ 1-tetradecanoyl-sn-glycerol 3-phosphate + CoA in the cytosol. Tetradecanoyl-CoA(myristoyl)-glycerol-3-phosphate O-acyltransferase, encoded by (WP_001272796.1 or ECFRIK1985_RS28035) or (ECFRIK1985_RS22480 and ECFRIK1985_RS08890). MetaNetX MNXR28660.
- dTDP-4-dehydro-6-deoxy-alpha-D-glucose(2-) + L-glutamate → 2-Oxoglutarate + dTDP-4-amino-4,6-dideoxy-D-galactose in the cytosol. dTDP-4-amino-4,6-dideoxy-D-glucose transaminase (EC 2.6.1.59), encoded by ECFRIK1985_RS26655. MetaNetX MNXR76035.
- Acetyl-CoA + dTDP-4-amino-4,6-dideoxy-D-galactose → CoA + dTDP-4-acetamido-4,6-dideoxy-D-galactose + H+ in the cytosol. dTDP-4-amino-4,6-dideoxy-D-glucose acetyltransferase (EC 2.3.1.210), encoded by ECFRIK1985_RS26650. MetaNetX MNXR94268.
- dTDP-4-dehydro-6-deoxy-alpha-D-glucose(2-) → dTDP-4-dehydro-6-deoxy-L-mannose(2-) in the cytosol. DTDP-4-Dehydrorhamnose 3, 5-Epimerase (EC 5.1.3.13), no gene assigned. MetaNetX MNXR74752.
- Myristoyllipoteichoic acid (n=24), linked, unsubstituted + 24 UDP-N-acetyl-alpha-D-glucosamine(2-) ⇌ 24 H+ + Myristoyllipoteichoic acid (n=24), linked, N-acetyl-D-glucosamine + 24 UDP in the cytosol. myristoyl-lipoteichoic acid synthesis (n=24), linked, N-acetylglucosamine substituted (EC 2.7.8.-), encoded by ECFRIK1985_RS26620. MetaNetX MNXR67455.
- Palmitoyllipoteichoic acid (n=24), linked, unsubstituted + 24 UDP-N-acetyl-alpha-D-glucosamine(2-) ⇌ 24 H+ + Palmitoyllipoteichoic acid (n=24), linked, N-acetyl-D-glucosamine + 24 UDP in the cytosol. palmitoyl-lipoteichoic acid synthesis (n=24), linked, N-acetylglucosamine substituted (EC 2.7.8.-), encoded by ECFRIK1985_RS26620. MetaNetX MNXR67454.
- Stearoyllipoteichoic acid (n=24), linked, unsubstituted + 24 UDP-N-acetyl-alpha-D-glucosamine(2-) ⇌ 24 H+ + Stearoyllipoteichoic acid (n=24), linked, N-acetyl-D-glucosamine + 24 UDP in the cytosol. stearoyl-lipoteichoic acid synthesis (n=24), linked, N-acetylglucosamine substituted (EC 2.7.8.-), encoded by ECFRIK1985_RS26620. MetaNetX MNXR67456.
- Anteisopentadecanoyllipoteichoic acid (n=24), linked, unsubstituted + 24 UDP-N-acetyl-alpha-D-glucosamine(2-) ⇌ Anteisopentadecanoyllipoteichoic acid (n=24), linked, N-acetyl-D-glucosamine + 24 H+ + 24 UDP in the cytosol. anteisopentadecanoyl-lipoteichoic acid synthesis (n=24), linked, N-acetylglucosamine substituted (EC 2.7.8.-), encoded by ECFRIK1985_RS26620. MetaNetX MNXR67461.
- Anteisoheptadecanoyllipoteichoic acid (n=24), linked, unsubstituted + 24 UDP-N-acetyl-alpha-D-glucosamine(2-) ⇌ Anteisoheptadecanoyllipoteichoic acid (n=24), linked, N-acetyl-D-glucosamine + 24 H+ + 24 UDP in the cytosol. anteisoheptadecanoyl-lipoteichoic acid synthesis (n=24), linked, N-acetylglucosamine substituted (EC 2.7.8.-), encoded by ECFRIK1985_RS26620. MetaNetX MNXR67458.
- Isotetradecanoyllipoteichoic acid (n=24), linked, unsubstituted + 24 UDP-N-acetyl-alpha-D-glucosamine(2-) ⇌ 24 H+ + Isotetradecanoyllipoteichoic acid (n=24), linked, N-acetyl-D-glucosamine + 24 UDP in the cytosol. isotetradecanoyl-lipoteichoic acid synthesis (n=24), linked, N-acetylglucosamine substituted (EC 2.7.8.-), encoded by ECFRIK1985_RS26620. MetaNetX MNXR67459.
- Isopentadecanoyllipoteichoic acid (n=24), linked, unsubstituted + 24 UDP-N-acetyl-alpha-D-glucosamine(2-) ⇌ 24 H+ + Isopentadecanoyllipoteichoic acid (n=24), linked, N-acetyl-D-glucosamine + 24 UDP in the cytosol. isopentadecanoyl-lipoteichoic acid synthesis (n=24), linked, N-acetylglucosamine substituted (EC 2.7.8.-), encoded by ECFRIK1985_RS26620. MetaNetX MNXR67460.
- Isohexadecanoyllipoteichoic acid (n=24), linked, unsubstituted + 24 UDP-N-acetyl-alpha-D-glucosamine(2-) ⇌ 24 H+ + Isohexadecanoyllipoteichoic acid (n=24), linked, N-acetyl-D-glucosamine + 24 UDP in the cytosol. isohexadecanoyl-lipoteichoic acid synthesis (n=24), linked, N-acetylglucosamine substituted (EC 2.7.8.-), encoded by ECFRIK1985_RS26620. MetaNetX MNXR67462.
- Isoheptadecanoyllipoteichoic acid (n=24), linked, unsubstituted + 24 UDP-N-acetyl-alpha-D-glucosamine(2-) ⇌ 24 H+ + Isoheptadecanoyllipoteichoic acid (n=24), linked, N-acetyl-D-glucosamine + 24 UDP in the cytosol. isoheptadecanoyl-lipoteichoic acid synthesis (n=24), linked, N-acetylglucosamine substituted (EC 2.7.8.-), encoded by ECFRIK1985_RS26620. MetaNetX MNXR67457.
- H+ + NADPH + UDP-N-acetyl-3-O-(1-carboxyvinyl)-D-glucosamine → NADP+ + UDP-N-acetylmuramate in the cytosol. UDP-N-acetylenolpyruvoylglucosamine reductase (EC 1.1.1.158), encoded by ECFRIK1985_RS27650 or WP_001016661.1. MetaNetX MNXR55988.
- L-alanine + ATP + UDP-N-acetylmuramate → ADP + H+ + phosphate + UDP-N-acetylmuramoyl-L-alanine in the cytosol. UDP-N-acetylmuramoyl-L-alanine synthetase (EC 6.3.2.8), encoded by ECFRIK1985_RS01630 or (WP_000044849.1 or WP_000919231.1). MetaNetX MNXR55986.
- ATP + D-Glutamate + UDP-N-acetylmuramoyl-L-alanine → ADP + H+ + phosphate + UDP-N-acetylmuramoyl-L-alanyl-D-glutamate in the cytosol. UDP-N-acetylmuramoyl-L-alanyl-D-glutamate synthetase (EC 6.3.2.9), encoded by ECFRIK1985_RS01615. MetaNetX MNXR5205.
- ATP + L-lysine + UDP-N-acetylmuramoyl-L-alanyl-D-glutamate ⇌ ADP + H+ + phosphate + UDP-N-acetylmuramoyl-L-alanyl-alpha-D-glutamyl-L-lysine in the cytosol. UDP-N-acetylmuramoyl-L-alanyl-D-glutamate:L-lysine ligase, encoded by WP_000192748.1 or ECFRIK1985_RS21650.
- meso-2,6-Diaminoheptanedioate + ATP + UDP-N-acetylmuramoyl-L-alanyl-D-glutamate → ADP + H+ + phosphate + UDP-N-acetylmuramoyl-L-alanyl-D-gamma-glutamyl-meso-2,6-diaminopimelate in the cytosol. UDP-N-acetylmuramoyl-L-alanyl-D-glutamyl-meso-2,6-diaminopimelate synthetase (EC 6.3.2.13), encoded by ECFRIK1985_RS01600. MetaNetX MNXR5186.
- D-Alanyl-D-alanine + ATP + UDP-N-acetylmuramoyl-L-alanyl-D-gamma-glutamyl-meso-2,6-diaminopimelate → ADP + H+ + phosphate + UDP-N-acetylmuramoyl-L-alanyl-D-glutamyl-meso-2,6-diaminopimeloyl-D-alanyl-D-alanine in the cytosol. UDP-N-acetylmuramoyl-L-alanyl-D-glutamyl-meso-2,6-diaminopimeloyl-D-alanyl-D-alanine synthetase (EC 6.3.2.15), no gene assigned. MetaNetX MNXR5251.
- Undecaprenyl phosphate + UDP-N-acetylmuramoyl-L-alanyl-D-glutamyl-meso-2,6-diaminopimeloyl-D-alanyl-D-alanine → Undecaprenyl-diphospho-N-acetylmuramoyl-L-alanyl-D-glutamyl-meso-2,6-diaminopimeloyl-D-alanyl-D-alanine + UMP in the cytosol. phospho-N-acetylmuramoyl-pentapeptide-transferase (meso-2,6-diaminopimelate) (EC 2.7.8.13), encoded by WP_000964134.1 or ECFRIK1985_RS01610. MetaNetX MNXR4101.
- UDP-N-acetyl-alpha-D-glucosamine(2-) + Undecaprenyl-diphospho-N-acetylmuramoyl-L-alanyl-D-glutamyl-meso-2,6-diaminopimeloyl-D-alanyl-D-alanine → H+ + Undecaprenyl-diphospho-N-acetylmuramoyl-(N-acetylglucosamine)-L-ala-D-glu-meso-2,6-diaminopimeloyl-D-ala-D-ala + UDP in the cytosol. UDP-N-acetylglucosamine-N-acetylmuramyl-(pentapeptide)pyrophosphoryl-undecaprenol N-acetylglucosamine transferase (EC 2.4.1.227), encoded by ECFRIK1985_RS01625 or WP_001275836.1. MetaNetX MNXR55985.
- ATP + Ammonium + Undecaprenyl-diphospho-N-acetylmuramoyl-(N-acetylglucosamine)-L-ala-D-glu-meso-2,6-diaminopimeloyl-D-ala-D-ala → ADP + H+ + phosphate + Undecaprenyl-diphospho-N-acetylmuramoyl-(N-acetylglucosamine)-L-alanyl-D-glutaminyl-meso-2,6-diaminopimeloyl-D-alanyl-D-alanine in the cytosol. glutamine synthetase (uaagmda) (EC 6.3.1.2), encoded by ECFRIK1985_RS27050. MetaNetX MNXR83021.
- Peptidoglycan polymer (n-1 subunits) + H+ + Undecaprenyl-diphospho-N-acetylmuramoyl-(N-acetylglucosamine)-L-ala-D-glu-meso-2,6-diaminopimeloyl-D-ala-D-ala → Peptidoglycan polymer (n subunits) + CO2 + Undecaprenyl diphosphate in the cytosol. Peptidoglycan subunit synthesis, encoded by ECFRIK1985_RS24070 or ECFRIK1985_RS01925. MetaNetX MNXR67415.
- H2O + Undecaprenyl diphosphate → H+ + phosphate + Undecaprenyl phosphate in the cytosol. undecaprenyl-diphosphatase (EC 3.6.1.27), encoded by ECFRIK1985_RS22470 or WP_001281927.1 or WP_001301859.1. MetaNetX MNXR55989.
- UDP-N-acetyl-alpha-D-glucosamine(2-) + Undecaprenyl phosphate → UMP + Undecaprenyl diphospho N-acetyl-glucosamine in the cytosol. UDP-N-acetylglucosamine:undecaprenylphosphate N-acetylglucosamine -1-phosphate transferase (EC 2.7.8.33), encoded by ECFRIK1985_RS26620. MetaNetX MNXR81467.
- UDP-N-acetylmuramoyl-L-alanyl-gamma-D-glutamyl-L-lysyl-D-alanyl-D-alanine + Undecaprenyl phosphate → Undecaprenyl-diphospho-N-acetylmuramoyl-L-alanyl-gamma-D-glutamyl-L-lysyl-D-alanyl-D-alanine + UMP in the cytosol. phospho-N-acetylmuramoyl-pentapeptide-transferase (gamma-glutamate) (EC 2.7.8.13), encoded by ECFRIK1985_RS01610 or WP_000964134.1. MetaNetX MNXR55822.
- Undecaprenyl-diphospho-N-acetylmuramoyl-L-alanyl-gamma-D-glutamyl-L-lysyl-D-alanyl-D-alanine + UDP-N-acetyl-alpha-D-glucosamine(2-) → H+ + Undecaprenyl-diphospho-N-acetylmuramoyl-(N-acetylglucosamine)-L-alanyl-gamma-D-glutamyl-L-lysyl-D-alanyl-D-alanine + UDP in the cytosol. UDP-N-acetylglucosamine-N-acetylmuramyl-(pentapeptide)pyrophosphoryl-undecaprenol N-acetylglucosamine transferase (EC 2.4.1.227), encoded by WP_001275836.1 or ECFRIK1985_RS01625. MetaNetX MNXR55984.
- ATP + Ammonium + Undecaprenyl-diphospho-N-acetylmuramoyl-(N-acetylglucosamine)-L-alanyl-gamma-D-glutamyl-L-lysyl-D-alanyl-D-alanine → ADP + H+ + phosphate + Undecaprenyl-diphospho-N-acetylmuramoyl-(N-acetylglucosamine)-L-alanyl-D-isoglutaminyl-L-lysyl-D-alanyl-D-alanine in the cytosol. glutamine synthetase (uaaGgla) (EC 6.3.1.2), encoded by ECFRIK1985_RS27050. MetaNetX MNXR83020.
- Farnesyl diphosphate + 8 Isopentenyl diphosphate → 8 Diphosphate + Undecaprenyl diphosphate in the cytosol. Undecaprenyl diphosphate synthase (EC 2.5.1.31), encoded by ECFRIK1985_RS02040. MetaNetX MNXR55990.
- 2-Octaprenyl-6-methoxy-1,4-benzoquinone + S-Adenosyl-L-methionine → 2-Octaprenyl-3-methyl-6-methoxy-1,4-benzoquinone + S-Adenosyl-L-homocysteine + H+ in the cytosol. URFGTT (EC 2.1.1.-), encoded by 1005476.3.4819_13.peg. MetaNetX MNXR56039.